One subsystem of GCA_000010425.1 (dienerlab/2026_strain_course), a genome-scale metabolic model of an organism or community that the file does not name: 11 reactions and 2 genes.

1. L-Aspartate:2-oxoglutarate aminotransferase, EC 2.6.1.1, 2.6.1.57, 2.6.1.27
   2-Oxoglutarate + L-Aspartate <=> L-Glutamate + Oxaloacetate  (cytosol)
   Genes: AP009256_1_205 or AP009256_1_254

2. L-Tryptophan:2-oxoglutarate aminotransferase, EC 2.6.1.1, 2.6.1.57, 2.6.1.27
   2-Oxoglutarate + L-Tryptophan <=> L-Glutamate + Indolepyruvate  (cytosol)
   Genes: AP009256_1_205 or AP009256_1_254

3. L-Phenylalanine:2-oxoglutarate aminotransferase, EC 2.6.1.1, 2.6.1.57, 2.6.1.27
   2-Oxoglutarate + L-Phenylalanine <=> L-Glutamate + Phenylpyruvate  (cytosol)
   Genes: AP009256_1_205 or AP009256_1_254

4. L-Tyrosine:2-oxoglutarate aminotransferase, EC 2.6.1.1, 2.6.1.57, 2.6.1.27
   2-Oxoglutarate + L-Tyrosine <=> L-Glutamate + p-hydroxyphenylpyruvate  (cytosol)
   Genes: AP009256_1_205 or AP009256_1_254

5. L-Cysteine:2-oxoglutarate aminotransferase, EC 2.6.1.1, 2.6.1.57, 2.6.1.27
   2-Oxoglutarate + L-Cysteine <=> L-Glutamate + Mercaptopyruvate  (cytosol)
   Genes: AP009256_1_205 or AP009256_1_254

6. L-Cysteate:2-oxoglutarate aminotransferase, EC 2.6.1.1, 2.6.1.57, 2.6.1.27
   2-Oxoglutarate + L-Cysteate <=> L-Glutamate + 3-Sulfopyruvate  (cytosol)
   Genes: AP009256_1_205 or AP009256_1_254

7. 3-Sulfino-L-alanine:2-oxoglutarate aminotransferase, EC 2.6.1.1, 2.6.1.57, 2.6.1.27
   2-Oxoglutarate + 3-Sulfinoalanine <=> L-Glutamate + 3-Sulfinopyruvate  (cytosol)
   Genes: AP009256_1_205 or AP009256_1_254

8. 5-Hydroxy-L-tryptophan:2-oxoglutarate aminotransferase, EC 2.6.1.1, 2.6.1.57, 2.6.1.27
   2-Oxoglutarate + 5-Hydroxy-L-tryptophan <=> L-Glutamate + 5-Hydroxyindolepyruvate  (cytosol)
   Genes: AP009256_1_205 or AP009256_1_254

9. 2-keto-4-methylthiobutyrate transamination, EC 2.6.1.1, 2.6.1.57, 2.6.1.27
   L-Glutamate + 4-methylthio 2-oxobutyrate <=> 2-Oxoglutarate + L-Methionine  (cytosol)
   Genes: AP009256_1_205 or AP009256_1_254

10. L-erythro-4-Hydroxyglutamate:2-oxoglutarate aminotransferase, EC 2.6.1.1, 2.6.1.57, 2.6.1.27
   2-Oxoglutarate + (2S,4R)-2-amino-4-hydroxypentanedioate <=> L-Glutamate + (2R)-2-hydroxy-4-oxopentanedioate  (cytosol)
   Genes: AP009256_1_205 or AP009256_1_254

11. L-arogenate:2-oxoglutarate aminotransferase, EC 2.6.1.1, 2.6.1.57, 2.6.1.27
   Oxaloacetate + Pretyrosine <=> L-Aspartate + Prephenate  (cytosol)
   Genes: AP009256_1_205 or AP009256_1_254

Subsystem: L-phenylalanine degradation VI (Stickland reaction)